Pathway: Carotenoid biosynthesis - Agrobacterium vitis VAR03-1
KEGG pathway avf00906
Organism: Agrobacterium vitis VAR03-1 (Prokaryotes > Bacteria > Alphaproteobacteria > Agrobacterium)
The steps and any description are KEGG's general ones. This genome's genes are matched to them by orthology.
Only part of this genome's gene assignments is listed here.
Class: Metabolism > Metabolism of terpenoids and polyketides

Reactions
Geranylgeranyl diphosphate => Prephytoene diphosphate. 2 Geranylgeranyl diphosphate <=> Diphosphate + Prephytoene diphosphate (R02065, EC 2.5.1.32). Catalysed by 15-cis-phytoene synthase: crtB (RvVAR031_22480).
Prephytoene diphosphate => 15-cis-Phytoene. Prephytoene diphosphate <=> Diphosphate + 15-cis-Phytoene (R04218, EC 2.5.1.32). Catalysed by 15-cis-phytoene synthase: crtB.
Prephytoene diphosphate => 15-cis-Phytoene. Prephytoene diphosphate <=> all-trans-Phytoene + Diphosphate (R07270, EC 2.5.1.32). Catalysed by 15-cis-phytoene synthase: crtB.
